Sulfur metabolism in Streptococcus infantis X
Subsystem of AGORA2 Streptococcus infantis X, a genome-scale metabolic model of Streptococcus infantis X, version 2.01. It holds 5 reactions and 11 genes.

1. S-Alkyl-L-cysteine S-oxide alkyl-sulfenate-lyase (ACOASL)
   S-Alkyl-L-cysteine S-oxide ⇌ 2-aminoacrylic acid + Alkyl sulfenate  (cytosol)
   Genes: HMPREF1124_RS05150

2. 2-mercaptoethanesulfonate,acetoacetate:NADP+ oxidoreductase (MESAAOR)
   Acetoacetate + Coenzyme M + NADP+ ⇌ CO2 + NADPH + 2-(2-Oxopropylthio)ethanesulfonate  (cytosol)
   Genes: WP_006152471.1

3. S-Methyl-3-phospho-1-thio-D-glycerate phosphohydrolase (MPTGPH)
   H2O + S-Methyl-3-phospho-1-thio-D-glycerate ⇌ H+ + S-Methyl-1-thio-D-glycerate + phosphate  (cytosol)
   Genes: HMPREF1124_RS11895 or WP_006153331.1

4. Thioredoxin Reductase (NADPH) (TRDR), EC 1.6.4.5, 1.8.1.9
   H+ + NADPH + Oxidized thioredoxin → NADP+ + Reduced thioredoxin  (cytosol)
   Genes: HMPREF1124_RS04935 or HMPREF1124_RS07835 or HMPREF1124_RS05720
   KEGG R02016; MetaNetX MNXR104766

5. Thiosulfate thiol sulfurtransferase (TSULST)
   2 Reduced glutathione + thiosulfate(2-) ⇌ Oxidized glutathione + Hydrogen sulfide + Sulfite  (cytosol)
   Genes: WP_006151727.1 or HMPREF1124_RS06720 or WP_006153247.1 or WP_006151384.1
   MetaNetX MNXR84885

Genes: HMPREF1124_RS05150, WP_006152471.1, HMPREF1124_RS11895, WP_006153331.1, HMPREF1124_RS04935, HMPREF1124_RS07835, HMPREF1124_RS05720, WP_006151727.1, HMPREF1124_RS06720, WP_006153247.1, WP_006151384.1